Transport, Outer Membrane Porin in Pseudomonas putida KT2440
Subsystem of cdm-EX_zn2_e1-no_metals_zincContext_Model (extrevaro/e-merlin), a genome-scale metabolic model of Pseudomonas putida KT2440. It holds 55 reactions and 14 genes.
The model file names no subsystems; reactions are grouped by the subsystem or pathway that their identifiers have in BiGG, VMH, KEGG or MetaCyc, so a group may be only a fragment of its pathway.

reaction | equation | compartment | EC | gene rule | PMID
Cisaconitat transport via diffusion extracellular to periplasm | Cis-Aconitate [extracellular space] <-> Cis-Aconitate [periplasm] | several | - | PP_1419 or PP_2058 | -
L-arginine transport via diffusion (extracellular to periplasm) | L-Arginine [extracellular space] <-> L-Arginine [periplasm] | several | - | PP_1206 | -
Calcium (Ca+2) transport via diffusion (extracellular to periplasm) | Calcium [extracellular space] <-> Calcium [periplasm] | several | 3.6.3.8 | - | -
Copper (Cu+2) transport via diffusion (extracellular to periplasm) | Copper [extracellular space] <-> Copper [periplasm] | several | - | - | -
L-cysteine transport via diffusion (extracellular to periplasm) | L-Cysteine [extracellular space] <-> L-Cysteine [periplasm] | several | - | - | -
Formaldehyde transport via diffusion (extracellular to periplasm) | Formaldehyde [extracellular space] <-> Formaldehyde [periplasm] | several | - | - | -
Iron (II) transport via diffusion (extracellular to periplasm) | Fe2+ [extracellular space] <-> Fe2+ [periplasm] | several | - | - | -
D-fructose transport via diffusion (extracellular to periplasm) | D-Fructose [extracellular space] <-> D-Fructose [periplasm] | several | - | PP_1019 or PP_1445 or PP_3570 | -
D-galacturonate transport via diffusion (extracellular to periplasm) | D-Galacturonate [extracellular space] <-> D-Galacturonate [periplasm] | several | - | PP_1173 | -
D-gluconate transport via diffusion (extracellular to periplasm) | D-Gluconate [extracellular space] <-> D-Gluconate [periplasm] | several | - | PP_1173 | -
D-glucuronat transport via diffusion (extracellular to periplasm) | D-Glucuronate [extracellular space] <-> D-Glucuronate [periplasm] | several | - | PP_1173 | -
Glucose transport via diffusion (extracellular to periplasm) | D-Glucose [extracellular space] <-> D-Glucose [periplasm] | several | - | PP_1019 or PP_1445 or PP_3570 | -
L-glutamate transport via diffusion (extracellular to periplasm) | L-Glutamate [extracellular space] <-> L-Glutamate [periplasm] | several | - | PP_0883 | -
Glycolate transport via diffusion (extracellular to periplasm) | Glycolate C2H3O3 [extracellular space] <-> Glycolate C2H3O3 [periplasm] | several | - | - | -
Glycerol transport via diffusion (extracellular to periplasm) | Glycerol [extracellular space] <-> Glycerol [periplasm] | several | - | PP_1019 or PP_1445 | -
H2O transport via diffusion (extracellular to periplasm) | H2O [extracellular space] <-> H2O [periplasm] | several | - | PP_s0001 | -
L-histidine transport via diffusion (extracellular to periplasm) | L-Histidine [extracellular space] <-> L-Histidine [periplasm] | several | - | PP_0799 | -
Hexanoate transport via diffusion (extracellular to periplasm) | Hexanoate (n-C6:0) [extracellular space] -> Hexanoate (n-C6:0) [periplasm] | several | - | PP_1689 | -
Hypoxanthine transport via diffusion (extracellular to periplasm) | Hypoxanthine [extracellular space] <-> Hypoxanthine [periplasm] | several | - | - | -
Proton transport via diffusion (extracellular to periplasm) | H+ [extracellular space] <-> H+ [periplasm] | several | - | - | -
Citrate transport via diffusion extracellular to periplasm | Isocitrate [extracellular space] <-> Isocitrate [periplasm] | several | - | PP_1419 or PP_2058 | -
L-isoleucine transport via diffusion (extracellular to periplasm) | L-Isoleucine [extracellular space] <-> L-Isoleucine [periplasm] | several | - | - | -
Potassium transport via diffusion (extracellular to periplasm) | Potassium [extracellular space] <-> Potassium [periplasm] | several | - | - | -
L-leucine transport via diffusion (extracellular to periplasm) | L-Leucine [extracellular space] <-> L-Leucine [periplasm] | several | - | - | -
L-lysine transport via diffusion (extracellular to periplasm) | L-Lysine [extracellular space] <-> L-Lysine [periplasm] | several | - | PP_1206 | -
L-methionine transport via diffusion (extracellular to periplasm) | L-Methionine [extracellular space] <-> L-Methionine [periplasm] | several | - | - | -
Magnesium (Mg+2) transport via diffusion (extracellular to periplasm) | Magnesium [extracellular space] <-> Magnesium [periplasm] | several | - | - | -
Manganese (Mn+2) transport via diffusion (extracellular to periplasm) | Manganese [extracellular space] <-> Manganese [periplasm] | several | - | - | -
Nicotinic acid transport via diffusion (extracellular to periplasm) | Nicotinate [extracellular space] <-> Nicotinate [periplasm] | several | - | PP_3939 | -
Sodium transport via diffusion (extracellular to periplasm) | Sodium [extracellular space] <-> Sodium [periplasm] | several | - | - | -
Ammonia transport via diffusion (extracellular to periplasm) | Ammonium [extracellular space] <-> Ammonium [periplasm] | several | - | - | -
Nickel transport via diffusion (extracellular to periplasm) | Nickel [extracellular space] <-> Nickel [periplasm] | several | - | - | -
Oxygen transport via diffusion (extracellular to periplasm) | O2 [extracellular space] <-> O2 [periplasm] | several | - | PP_s0001 | -
Octanoate transport via diffusion (extracellular to periplasm) | Octanoate (n-C8:0) [extracellular space] -> Octanoate (n-C8:0) [periplasm] | several | - | PP_1689 | -
Ornithine transport via diffusion (extracellular to periplasm) | Ornithine [extracellular space] <-> Ornithine [periplasm] | several | - | - | -
L-phenylalanine transport via diffusion (extracellular to periplasm) | L-Phenylalanine [extracellular space] <-> L-Phenylalanine [periplasm] | several | - | - | -
Pantothenate transport via diffusion (extracellular to periplasm) | (R)-Pantothenate [extracellular space] <-> (R)-Pantothenate [periplasm] | several | - | - | -
L-proline transport via diffusion (extracellular to periplasm) | L-Proline [extracellular space] <-> L-Proline [periplasm] | several | - | PP_5250 | -
Pyruvate transport via diffusion (extracellular to periplasm) | Pyruvate [extracellular space] <-> Pyruvate [periplasm] | several | - | - | -
L-serine transport via diffusion (extracellular to periplasm) | L-Serine [extracellular space] <-> L-Serine [periplasm] | several | - | - | -
Sulfate transport via diffusion (extracellular to periplasm) | Sulfate [extracellular space] <-> Sulfate [periplasm] | several | - | - | -
L-threonine transport via diffusion (extracellular to periplasm) | L-Threonine [extracellular space] <-> L-Threonine [periplasm] | several | - | - | -
L-tryptophan transport via diffusion (extracellular to periplasm) | L-Tryptophan [extracellular space] <-> L-Tryptophan [periplasm] | several | - | - | -
L-tyrosine transport via diffusion (extracellular to periplasm) | L-Tyrosine [extracellular space] <-> L-Tyrosine [periplasm] | several | - | PP_3630 | -
L-valine transport via diffusion (extracellular to periplasm) | L-Valine [extracellular space] <-> L-Valine [periplasm] | several | - | - | -
Zinc (Zn+2) transport via diffusion (extracellular to periplasm) | Zinc [extracellular space] <-> Zinc [periplasm] | several | - | - | -
Acetate transport via diffusion (extracellular to periplasm) | Acetate [extracellular space] <-> Acetate [periplasm] | several | - | - | -
D-alanyl-D-alanine (DalaDala) transport via diffusion (extracellular to periplasm) | D-Alanyl-D-alanine [extracellular space] <-> D-Alanyl-D-alanine [periplasm] | several | - | PP_0883 | -
L-alanine transport via diffusion (extracellular to periplasm) | L-Alanine [extracellular space] <-> L-Alanine [periplasm] | several | - | - | -
Citrate transport via diffusion (extracellular to periplasm) | Citrate [extracellular space] <-> Citrate [periplasm] | several | - | PP_1419 or PP_2058 | -
Chloride (Cl-1) transport via diffusion (extracellular to periplasm) | Chloride [extracellular space] <-> Chloride [periplasm] | several | - | - | -
CO2 transport via diffusion (extracellular to periplasm) | CO2 [extracellular space] <-> CO2 [periplasm] | several | - | PP_s0001 | -
Cobalt (Co+2) transport via diffusion (extracellular to periplasm) | Co2+ [extracellular space] <-> Co2+ [periplasm] | several | - | - | -
Decanoate transport via diffusion (extracellular to periplasm) | Decanoate (n-C10:0) [extracellular space] -> Decanoate (n-C10:0) [periplasm] | several | - | PP_1689 | -
D-lactate transport via diffusion (extracellular to periplasm) | D-Lactate [extracellular space] <-> D-Lactate [periplasm] | several | - | - | -

Genes: PP_1419, PP_2058, PP_1206, PP_1019, PP_1445, PP_3570, PP_1173, PP_0883, PP_s0001, PP_0799, PP_1689, PP_3939, PP_5250, PP_3630